alpha-Linolenic acid metabolism in Pantoea ananatis PA13
Subsystem of Path2Models BMID000000142602, a genome-scale metabolic model of Pantoea ananatis PA13. It holds 2 reactions and 1 gene.
The model assigns no subsystems; reactions are grouped by the KEGG pathway of their KEGG reaction, so a group may be only a fragment of its pathway. Arrows are two-way because the pipeline did not curate directions.

1. R07859, EC 3.1.1.4
   alpha-linolenate + 1-acylglycerophosphocholine <-> a 1,2-diacyl-sn-glycero-3-phosphocholine + H2O  (intracellular)
   Genes: pldA [PAGR_g4102]

2. R07860, EC 3.1.1.32
   2-acylglycerophosphocholine + alpha-linolenate <-> a 1,2-diacyl-sn-glycero-3-phosphocholine + H2O  (intracellular)
   Genes: pldA [PAGR_g4102]